Tropane, piperidine and pyridine alkaloid biosynthesis in Azospira oryzae (strain ATCC BAA-33 / DSM 13638 / PS)
Subsystem of Path2Models BMID000000140236, a genome-scale metabolic model of Azospira oryzae (strain ATCC BAA-33 / DSM 13638 / PS). It holds 5 reactions and 10 genes.
The model assigns no subsystems; reactions are grouped by the KEGG pathway of their KEGG reaction, so a group may be only a fragment of its pathway. Arrows are two-way because the pipeline did not curate directions.

reaction | equation | compartment | EC | gene rule | PMID
L-Phenylalanine:2-oxoglutarate aminotransferase | 2-oxoglutarate + L-phenylalanine <-> keto-phenylpyruvate + L-glutamate | intracellular | 2.6.1.1, 2.6.1.24, 2.6.1.42, 2.6.1.5, 2.6.1.57, 2.6.1.58, 2.6.1.60, 2.6.1.7, 2.6.1.9 | Dsui_1904 or Dsui_2433 or Dsui_1414 or MetaCyc_GHAS_132_MONOMER or MetaCyc_GHAS_1904_MONOMER or MetaCyc_GHAS_2432_MONOMER or MetaCyc_GHAS_2907_MONOMER or MetaCyc_GHAS_2908_MONOMER or MetaCyc_GHAS_3375_MONOMER | -
L-phenylalanine:pyruvate aminotransferase | pyruvate + L-phenylalanine <-> keto-phenylpyruvate + L-alanine zwitterion | intracellular | 2.6.1.58 | Dsui_1414 or Dsui_1904 or Dsui_2433 | -
L-Lysine:NAD+ 6-oxidoreductase (deaminating) | H2O + L-lysinium(1+) + NAD(+) <-> H(+) + NADH(2-) + NH4(+) + allysine zwitterion | intracellular | 1.4.1.18 | - | -
(S)-2-Amino-6-oxohexanoate hydro-lyase (spontaneous) | H(+) + H2O + L-1-piperideine-6-carboxylate <-> allysine zwitterion | intracellular | 1.4.1.18 | - | -
L-lysine carboxy-lyase (cadaverine-forming) | H(+) + L-lysinium(1+) <-> CO(2) + cadaverine | intracellular | 4.1.1.18 | MetaCyc_GHAS_1245_MONOMER | -

Genes: Dsui_1904, Dsui_2433, Dsui_1414, MetaCyc_GHAS_132_MONOMER, MetaCyc_GHAS_1904_MONOMER, MetaCyc_GHAS_2432_MONOMER, MetaCyc_GHAS_2907_MONOMER, MetaCyc_GHAS_2908_MONOMER, MetaCyc_GHAS_3375_MONOMER, MetaCyc_GHAS_1245_MONOMER